A KEGG organism pathway
Organism: Staphylococcus aureus subsp. aureus ECT-R 2 (MSSA) (Prokaryotes > Bacteria > Bacilli > Staphylococcus)
Projected from a reference pathway through KEGG orthologs, so not all of it need apply to this organism.

## Reaction sequence 1 (genes listed for only part of it)
(1) L-Histidine => Urocanate. L-Histidine <=> Urocanate + Ammonia (R01168, EC 4.3.1.3). Catalysed by histidine ammonia-lyase: hutH (ECTR2_8).
(2) Urocanate => 4-Imidazolone-5-propanoate. 4-Imidazolone-5-propanoate <=> Urocanate + H2O (R02914, EC 4.2.1.49). Catalysed by urocanate hydratase: hutU (ECTR2_2191).
(3) 4-Imidazolone-5-propanoate => N-Formimino-L-glutamate. 4-Imidazolone-5-propanoate + H2O <=> N-Formimino-L-glutamate (R02288, EC 3.5.2.7). Catalysed by imidazolonepropionase: hutI (ECTR2_2190).
(4) N-Formimino-L-glutamate => N-Formyl-L-glutamate. Reaction R02286. No gene is listed for this step.
(5) N-Formyl-L-glutamate => L-Glutamate. Reaction R00525. No gene is listed for this step.
- Alternative to steps 4-5: N-Formimino-L-glutamate => L-Glutamate. N-Formimino-L-glutamate + H2O <=> L-Glutamate + Formamide (R02285, EC 3.5.3.8). Catalysed by formiminoglutamase: hutG (ECTR2_2194).

## Reaction sequence 2 (genes listed for only part of it)
(1) 5-Phospho-alpha-D-ribose 1-diphosphate <=> 1-(5-Phospho-D-ribosyl)-ATP. 1-(5-Phospho-D-ribosyl)-ATP + Diphosphate <=> ATP + 5-Phospho-alpha-D-ribose 1-diphosphate (R01071, EC 2.4.2.17). Catalysed by ATP phosphoribosyltransferase: hisG (ECTR2_2532).
(2) 1-(5-Phospho-D-ribosyl)-ATP => Phosphoribosyl-AMP. 1-(5-Phospho-D-ribosyl)-ATP + H2O <=> Phosphoribosyl-AMP + Diphosphate (R04035, EC 3.6.1.31). Catalysed by phosphoribosyl-AMP cyclohydrolase / phosphoribosyl-ATP pyrophosphohydrolase: hisE (ECTR2_2525).
(3) Phosphoribosyl-AMP => 5-(5-Phospho-D-ribosylaminoformimino)-1-(5-phosphoribosyl)-imidazole-4-carboxamide. Phosphoribosyl-AMP + H2O <=> 5-(5-Phospho-D-ribosylaminoformimino)-1-(5-phosphoribosyl)-imidazole-4-carboxamide (R04037, EC 3.5.4.19). Catalysed by phosphoribosyl-AMP cyclohydrolase / phosphoribosyl-ATP pyrophosphohydrolase: hisE.
(4) 5-(5-Phospho-D-ribosylaminoformimino)-1-(5-phosphoribosyl)-imidazole-4-carboxamide <=> N-(5'-Phospho-D-1'-ribulosylformimino)-5-amino-1-(5''-phospho-D-ribosyl)-4-imidazolecarboxamide (R04640, EC 5.3.1.16). Catalysed by phosphoribosylformimino-5-aminoimidazole carboxamide ribotide isomerase: hisA (ECTR2_2527).
(5) N-(5'-Phospho-D-1'-ribulosylformimino)-5-amino-1-(5''-phospho-D-ribosyl)-4-imidazolecarboxamide => D-erythro-1-(Imidazol-4-yl)glycerol 3-phosphate. N-(5'-Phospho-D-1'-ribulosylformimino)-5-amino-1-(5''-phospho-D-ribosyl)-4-imidazolecarboxamide + L-Glutamine <=> D-erythro-1-(Imidazol-4-yl)glycerol 3-phosphate + 1-(5'-Phosphoribosyl)-5-amino-4-imidazolecarboxamide + L-Glutamate (R04558, EC 4.3.2.10). Catalysed by imidazole glycerol-phosphate synthase subunit HisF: hisF (ECTR2_2526); imidazole glycerol-phosphate synthase subunit HisH: hisH (ECTR2_2528).
(6) D-erythro-1-(Imidazol-4-yl)glycerol 3-phosphate => 3-(Imidazol-4-yl)-2-oxopropyl phosphate. D-erythro-1-(Imidazol-4-yl)glycerol 3-phosphate <=> 3-(Imidazol-4-yl)-2-oxopropyl phosphate + H2O (R03457, EC 4.2.1.19). Catalysed by imidazoleglycerol-phosphate dehydratase: ECTR2_2529.
(7) 3-(Imidazol-4-yl)-2-oxopropyl phosphate <=> L-Histidinol phosphate. L-Histidinol phosphate + 2-Oxoglutarate <=> 3-(Imidazol-4-yl)-2-oxopropyl phosphate + L-Glutamate (R03243, EC 2.6.1.9). Catalysed by histidinol-phosphate aminotransferase: ECTR2_2530, hisC (ECTR2_674).
(8) L-Histidinol phosphate => L-Histidinol. Reaction R03013. No gene is listed for this step.
(9) L-Histidinol => L-Histidinal. L-Histidinol + NAD+ <=> L-Histidinal + NADH + H+ (R03012, EC 1.1.1.23). Catalysed by histidinol dehydrogenase: hisD (ECTR2_2531).
(10) L-Histidinal => L-Histidine. L-Histidinal + H2O + NAD+ <=> L-Histidine + NADH + H+ (R01163, EC 1.1.1.23). Catalysed by histidinol dehydrogenase: hisD.

## Further reactions
- Imidazole-4-acetaldehyde => Imidazole-4-acetate. Imidazole-4-acetaldehyde + NAD+ + H2O <=> Imidazole-4-acetate + NADH + H+ (R04065, EC 1.2.1.3). Catalysed by aldehyde dehydrogenase (NAD+): ECTR2_131, ECTR2_1978.

This pathway is Histidine metabolism - Staphylococcus aureus subsp. aureus ECT-R 2 (MSSA).
KEGG pathway suc00340
Class: Metabolism > Amino acid metabolism

## Modules complete in this genome
- Histidine degradation, histidine => N-formiminoglutamate => glutamate (M00045)
